# Tyrosine metabolism - Campylobacter jejuni subsp. jejuni 81116
KEGG pathway cju00350
Organism: Campylobacter jejuni subsp. jejuni 81116 (Prokaryotes > Bacteria > Campylobacterota > Campylobacter)
The steps and any description are KEGG's general ones. This genome's genes are matched to them by orthology.
Class: Metabolism > Amino acid metabolism

[Reactions]
  L-Tyrosine <=> 3-(4-Hydroxyphenyl)pyruvate. L-Tyrosine + 2-Oxoglutarate <=> 3-(4-Hydroxyphenyl)pyruvate + L-Glutamate (R00734, EC 2.6.1.1, 2.6.1.9). Catalysed by aspartate aminotransferase: aspB (C8J_0713); histidinol-phosphate aminotransferase: hisC (C8J_0294).
